KBase model GCF_000317615.1: Phenylalanine metabolism
Organism: Dactylococcopsis salina PCC 8305
3 reactions and 3 genes.
The model file names no subsystems; reactions are grouped by the subsystem or pathway that their identifiers have in BiGG, VMH, KEGG or MetaCyc, so a group may be only a fragment of its pathway.

reaction | equation | compartment | EC | gene rule | PMID
acetaldehyde:NAD+ oxidoreductase (CoA-acetylating) | NAD + CoA + Acetaldehyde ⇌ NADH + Acetyl-CoA + H+ | cytosol | 1.2.1.10 | DACSA_RS08770 | -
L-Phenylalanine:2-oxoglutarate aminotransferase | 2-Oxoglutarate + L-Phenylalanine ⇌ L-Glutamate + Phenylpyruvate | cytosol | 2.6.1.1, 2.6.1.5, 2.6.1.57 | DACSA_RS02560 | -
Phenylpyruvate:oxygen oxidoreductase (hydroxylating,decarboxylating) | O2 + Phenylpyruvate → CO2 + 2-Hydroxyphenylacetate | cytosol | 1.13.11.27 | DACSA_RS13560 | -